BiGGr 562_13753: Anaplerotic Reactions
Organism: Escherichia coli (genome 562.13753)
7 reactions and 10 genes.
The model file names no subsystems; reactions are grouped by the subsystem or pathway that their identifiers have in BiGG, VMH, KEGG or MetaCyc, so a group may be only a fragment of its pathway.

reaction | equation | compartment | EC | gene rule | PMID
ICL: Isocitrate lyase | isocitrate(3-) → glyoxylate + succinate(2-) | cytosol | 4.1.3.1 | MAILLFGJ_00005 | -
MALS: malate synthase | acetyl-CoA(4-) + glyoxylate + H2O → coenzyme A(4-) + hydron + (S)-malate(2-) | cytosol | 2.3.3.9 | MAILLFGJ_00004 or MAILLFGJ_03702 | -
ME1: malic enzyme (NAD) | (S)-malate(2-) + NAD(1-) → CO2 + NADH(2-) + pyruvate | cytosol | 1.1.1.38, 1.1.1.39 | MAILLFGJ_01996 | -
ME2: malic enzyme (NADP) | (S)-malate(2-) + NADP(3-) → CO2 + NADPH(4-) + pyruvate | cytosol | 1.1.1.40 | MAILLFGJ_03061 | -
PPA2: inorganic triphosphatase | H2O + triphosphate(4-) → hydron + phosphate + diphosphate(3-) | cytosol | 3.6.1.25 | MAILLFGJ_03107 or MAILLFGJ_03423 or MAILLFGJ_03790 | -
PPCK: phosphoenolpyruvate carboxykinase | ATP(4-) + oxaloacetate(2-) → ADP(3-) + CO2 + phosphonatoenolpyruvate | cytosol | 4.1.1.49 | MAILLFGJ_04133 | -
PPC: phosphoenolpyruvate carboxylase | CO2 + H2O + phosphonatoenolpyruvate → hydron + oxaloacetate(2-) + phosphate | cytosol | 4.1.1.31 | MAILLFGJ_04702 | -

Genes: MAILLFGJ_04133, MAILLFGJ_01996, MAILLFGJ_00005, MAILLFGJ_04702, MAILLFGJ_00004, MAILLFGJ_03702, MAILLFGJ_03061, MAILLFGJ_03107, MAILLFGJ_03423, MAILLFGJ_03790